Nitrogen cycle - Acidovorax facilis
KEGG pathway afac01310
Organism: Acidovorax facilis (Prokaryotes > Bacteria > Betaproteobacteria > Acidovorax)
Genes are placed on KEGG's reference pathway by orthology. The organism may not use every step.
Only part of this genome's gene assignments is listed here.
Class: Pathway map

Dissimilatory nitrate reduction, nitrate => ammonia (module M00530, complete in this genome)
Step 1: Nitrate => Nitrite. Nitrite + Acceptor + H2O <=> Nitrate + Reduced acceptor (R00798, EC 1.7.99.-). Catalysed by nitrate reductase / nitrite oxidoreductase, beta subunit: narH (ACN9MJ_02615); nitrate reductase gamma subunit: narI (ACN9MJ_02625). Alternatively: Nitrate + Hydroquinone <=> Nitrite + Quinone + H2O (R09497, EC 1.7.5.1). Catalysed by nitrate reductase / nitrite oxidoreductase, beta subunit: narH; nitrate reductase gamma subunit: narI.
Step 2: Nitrite => Ammonia. Ammonia + 3 NAD+ + 2 H2O <=> Nitrite + 3 NADH + 3 H+ (R00787, EC 1.7.1.15, 1.7.1.4). Catalysed by nitrite reductase (NADH) small subunit: nirD (ACN9MJ_16000); nitrite reductase [NAD(P)H] large subunit: nirB (ACN9MJ_07895).

Further reactions
* Nitrous oxide => Nitrogen. Nitrogen + 2 Ferricytochrome c + H2O <=> Nitrous oxide + 2 Ferrocytochrome c + 2 H+ (R02804, EC 1.7.2.4). Catalysed by nitrous-oxide reductase: nosZ (ACN9MJ_06785).

Modules complete in this genome
* Assimilatory nitrate reduction, nitrate => ammonia (M00531)
* Dissimilatory nitrate reduction, nitrate => ammonia (M00530)
